GCA_900200035.1 (dienerlab/2026_strain_course): L-tyrosine degradation IV (to 4-methylphenol)
Organism: an organism or community that the file does not name
13 reactions and 7 genes.

1. 4-hydroxyphenylacetate carboxy-lyase (rxn05061_c0), EC 4.1.1.83
   H+ + 4-Hydroxyphenylacetate → CO2 + p-Cresol  (cytosol)
   Genes: FZTC01000014_1_17 or FZTC01000015_1_791 or FZTC01000017_1_108

2. methionine aminotransferase (rxn11208_c0), EC 2.6.1.1, 2.6.1.57, 2.6.1.5, 2.6.1.27
   L-Tyrosine + 4-methylthio 2-oxobutyrate ⇌ L-Methionine + p-hydroxyphenylpyruvate  (cytosol)
   Genes: FZTC01000009_1_54 or FZTC01000015_1_898 or FZTC01000017_1_27

3. 2-keto-4-methylthiobutyrate transamination (rxn05108_c0), EC 2.6.1.1, 2.6.1.57, 2.6.1.27
   L-Glutamate + 4-methylthio 2-oxobutyrate ⇌ 2-Oxoglutarate + L-Methionine  (cytosol)
   Genes: FZTC01000007_1_6 or FZTC01000009_1_54 or FZTC01000015_1_898 or FZTC01000017_1_27

4. L-Aspartate:2-oxoglutarate aminotransferase (rxn00260_c0), EC 2.6.1.1, 2.6.1.57, 2.6.1.27
   2-Oxoglutarate + L-Aspartate ⇌ L-Glutamate + Oxaloacetate  (cytosol)
   Genes: FZTC01000007_1_6 or FZTC01000009_1_54 or FZTC01000015_1_898 or FZTC01000017_1_27

5. L-Tryptophan:2-oxoglutarate aminotransferase (rxn00483_c0), EC 2.6.1.1, 2.6.1.57, 2.6.1.27
   2-Oxoglutarate + L-Tryptophan ⇌ L-Glutamate + Indolepyruvate  (cytosol)
   Genes: FZTC01000007_1_6 or FZTC01000009_1_54 or FZTC01000015_1_898 or FZTC01000017_1_27

6. L-Phenylalanine:2-oxoglutarate aminotransferase (rxn00493_c0), EC 2.6.1.1, 2.6.1.57, 2.6.1.27
   2-Oxoglutarate + L-Phenylalanine ⇌ L-Glutamate + Phenylpyruvate  (cytosol)
   Genes: FZTC01000007_1_6 or FZTC01000009_1_54 or FZTC01000015_1_898 or FZTC01000017_1_27

7. L-Tyrosine:2-oxoglutarate aminotransferase (rxn00527_c0), EC 2.6.1.1, 2.6.1.57, 2.6.1.27
   2-Oxoglutarate + L-Tyrosine ⇌ L-Glutamate + p-hydroxyphenylpyruvate  (cytosol)
   Genes: FZTC01000007_1_6 or FZTC01000009_1_54 or FZTC01000015_1_898 or FZTC01000017_1_27

8. L-Cysteine:2-oxoglutarate aminotransferase (rxn00647_c0), EC 2.6.1.1, 2.6.1.57, 2.6.1.27
   2-Oxoglutarate + L-Cysteine ⇌ L-Glutamate + Mercaptopyruvate  (cytosol)
   Genes: FZTC01000007_1_6 or FZTC01000009_1_54 or FZTC01000015_1_898 or FZTC01000017_1_27

9. L-Cysteate:2-oxoglutarate aminotransferase (rxn01757_c0), EC 2.6.1.1, 2.6.1.57, 2.6.1.27
   2-Oxoglutarate + L-Cysteate ⇌ L-Glutamate + 3-Sulfopyruvate  (cytosol)
   Genes: FZTC01000007_1_6 or FZTC01000009_1_54 or FZTC01000015_1_898 or FZTC01000017_1_27

10. 3-Sulfino-L-alanine:2-oxoglutarate aminotransferase (rxn01906_c0), EC 2.6.1.1, 2.6.1.57, 2.6.1.27
   2-Oxoglutarate + 3-Sulfinoalanine ⇌ L-Glutamate + 3-Sulfinopyruvate  (cytosol)
   Genes: FZTC01000007_1_6 or FZTC01000009_1_54 or FZTC01000015_1_898 or FZTC01000017_1_27

11. 5-Hydroxy-L-tryptophan:2-oxoglutarate aminotransferase (rxn01947_c0), EC 2.6.1.1, 2.6.1.57, 2.6.1.27
   2-Oxoglutarate + 5-Hydroxy-L-tryptophan ⇌ L-Glutamate + 5-Hydroxyindolepyruvate  (cytosol)
   Genes: FZTC01000007_1_6 or FZTC01000009_1_54 or FZTC01000015_1_898 or FZTC01000017_1_27

12. L-erythro-4-Hydroxyglutamate:2-oxoglutarate aminotransferase (rxn15507_c0), EC 2.6.1.1, 2.6.1.57, 2.6.1.27
   2-Oxoglutarate + (2S,4R)-2-amino-4-hydroxypentanedioate ⇌ L-Glutamate + (2R)-2-hydroxy-4-oxopentanedioate  (cytosol)
   Genes: FZTC01000007_1_6 or FZTC01000009_1_54 or FZTC01000015_1_898 or FZTC01000017_1_27

13. L-arogenate:2-oxoglutarate aminotransferase (rxn01270_c0), EC 2.6.1.1, 2.6.1.57, 2.6.1.27
   Oxaloacetate + Pretyrosine ⇌ L-Aspartate + Prephenate  (cytosol)
   Genes: FZTC01000007_1_6 or FZTC01000009_1_54 or FZTC01000015_1_898 or FZTC01000017_1_27